AGORA2 Ruminococcaceae nov ERR1022443: Methionine and cysteine metabolism
Organism: Ruminococcaceae nov ERR1022443
11 reactions and 12 genes.

reaction | equation | compartment | EC | gene rule | PMID
S-adenosylhomocysteine nucleosidase reversible | S-Adenosyl-L-homocysteine + H2O ⇌ Adenine + S-Ribosyl-L-homocysteine | cytosol | 3.2.2.9 | ERR1022443.contigs.RAST.CDS.795 and ERR1022443.contigs.RAST.CDS.795 | -
S-ribosylhomocysteine cleavage enzyme | S-Ribosyl-L-homocysteine → 4,5-dihydroxy-2,3-pentanedione + L-homocysteine | cytosol | 4.4.1.21 | ERR1022443.contigs.RAST.CDS.1075 | -
O-Acetyl-L-homoserine acetate-lyase | O-Acetyl-L-homoserine + Reduced thioredoxin + thiosulfate(2-) ⇌ Acetate + H+ + L-homocysteine + Sulfite + Oxidized thioredoxin | cytosol | 2.5.1.49 | ERR1022443.contigs.RAST.CDS.1569 or ERR1022443.contigs.RAST.CDS.708 | -
cysteine synthase (Thiosulfate) | O-Acetyl-L-serine + Reduced thioredoxin + thiosulfate(2-) ⇌ Acetate + L-cysteine + H+ + Sulfite + Oxidized thioredoxin | cytosol | 2.5.1.47 | ERR1022443.contigs.RAST.CDS.764 or ERR1022443.contigs.RAST.CDS.706 | -
5-MethyltetrahydrofolateL-homocysteine S-methyltransferase | 5-Methyltetrahydrofolate + L-homocysteine ⇌ H+ + L-methionine + 5,6,7,8-Tetrahydrofolate | cytosol | 2.1.1.13 | ERR1022443.contigs.RAST.CDS.3070 or ERR1022443.contigs.RAST.CDS.1367 | -
Methionine Adenosyltransferase | ATP + H2O + L-methionine → S-Adenosyl-L-methionine + phosphate + Diphosphate | cytosol | 2.5.1.6 | ERR1022443.contigs.RAST.CDS.1553 or ERR1022443.contigs.RAST.CDS.3096 | -
O-acetylhomoserine (thiol)-lyase | O-Acetyl-L-homoserine + Hydrogen sulfide → Acetate + H+ + L-homocysteine | cytosol | 2.5.1.49 | ERR1022443.contigs.RAST.CDS.708 or ERR1022443.contigs.RAST.CDS.1569 | -
homoserine O-succinyltransferase | L-homoserine + Succinyl-CoA → CoA + O-Succinyl-L-homoserine | cytosol | 2.3.1.46 | ERR1022443.contigs.RAST.CDS.1381 | -
O-succinylhomoserine lyase (H2S), irreversible | Hydrogen sulfide + O-Succinyl-L-homoserine → H+ + L-homocysteine + Succinate | cytosol | 4.2.99.9 | ERR1022443.contigs.RAST.CDS.708 or ERR1022443.contigs.RAST.CDS.1569 | -
Serine acetyltransferase (EC 2.3.1.30) | Acetyl-CoA + L-serine → O-Acetyl-L-serine + CoA | cytosol | 2.3.1.30 | ERR1022443.contigs.RAST.CDS.2605 | -
cysteine synthase | O-Acetyl-L-serine + Hydrogen sulfide → Acetate + L-cysteine + H+ | cytosol | 2.5.1.47 | ERR1022443.contigs.RAST.CDS.706 or ERR1022443.contigs.RAST.CDS.764 | -

Genes: ERR1022443.contigs.RAST.CDS.795, ERR1022443.contigs.RAST.CDS.708, ERR1022443.contigs.RAST.CDS.1569, ERR1022443.contigs.RAST.CDS.706, ERR1022443.contigs.RAST.CDS.764, ERR1022443.contigs.RAST.CDS.1381, ERR1022443.contigs.RAST.CDS.1553, ERR1022443.contigs.RAST.CDS.3096, ERR1022443.contigs.RAST.CDS.3070, ERR1022443.contigs.RAST.CDS.1367, ERR1022443.contigs.RAST.CDS.1075, ERR1022443.contigs.RAST.CDS.2605